# Metabolic pathways - Sutcliffiella horikoshii (part 4 of 8)
KEGG pathway bhk01100
Organism: Sutcliffiella horikoshii (Prokaryotes > Bacteria > Bacilli > Sutcliffiella)
Genes are placed on KEGG's reference pathway by orthology. The organism may not use every step.

Proline metabolism (module M00972, complete in this genome):
(2) L-Glutamate 5-semialdehyde <=> (S)-1-Pyrroline-5-carboxylate. L-Glutamate 5-semialdehyde <=> (S)-1-Pyrroline-5-carboxylate + H2O (R03314). Non-enzymatic.
(3) (S)-1-Pyrroline-5-carboxylate <=> L-Proline. L-Proline + NAD+ <=> (S)-1-Pyrroline-5-carboxylate + NADH + H+ (R01248, EC 1.5.1.2). Catalysed by pyrroline-5-carboxylate reductase: B4U37_05635, B4U37_10550, B4U37_13800. Alternatively: L-Proline + NADP+ <=> (S)-1-Pyrroline-5-carboxylate + NADPH + H+ (R01251, EC 1.5.1.2). Catalysed by pyrroline-5-carboxylate reductase: B4U37_05635, B4U37_10550, B4U37_13800.
(4) L-Proline <=> (S)-1-Pyrroline-5-carboxylate. L-Proline + Quinone <=> (S)-1-Pyrroline-5-carboxylate + Hydroquinone (R01253, EC 1.5.5.2). Catalysed by proline dehydrogenase: B4U37_18600.

UDP-GalNAcA biosynthesis, UDP-GlcNAc => UDP-GalNAcA (module M01036, complete in this genome):
(1) UDP-N-acetyl-alpha-D-glucosamine <=> UDP-N-acetyl-2-amino-2-deoxy-D-glucuronate. UDP-N-acetyl-alpha-D-glucosamine + 2 NAD+ + H2O <=> UDP-N-acetyl-2-amino-2-deoxy-D-glucuronate + 2 NADH + 2 H+ (R00421, EC 1.1.1.136). Catalysed by UDP-N-acetyl-D-glucosamine/UDP-N-acetyl-D-galactosamine dehydrogenase: B4U37_19510, B4U37_20095.
(2) UDP-N-acetyl-2-amino-2-deoxy-D-glucuronate <=> UDP-N-acetyl-D-galactosaminuronic acid (R08706, EC 5.1.3.45). Catalysed by UDP-N-acetylglucosamine/UDP-N-acetyl-alpha-D-glucosaminouronate 4-epimerase: B4U37_20085.
(3) From the substrate of step 1: UDP-N-acetyl-alpha-D-glucosamine <=> UDP-N-acetyl-D-galactosamine (R00418, EC 5.1.3.7). Catalysed by UDP-N-acetylglucosamine/UDP-N-acetyl-alpha-D-glucosaminouronate 4-epimerase: B4U37_20085.
(4) UDP-N-acetyl-D-galactosamine <=> UDP-N-acetyl-D-galactosaminuronic acid. UDP-N-acetyl-D-galactosamine + 2 NAD+ + H2O <=> UDP-N-acetyl-D-galactosaminuronic acid + 2 NADH + 2 H+ (R06894, EC 1.1.1.-). Catalysed by UDP-N-acetyl-D-glucosamine/UDP-N-acetyl-D-galactosamine dehydrogenase: B4U37_19510, B4U37_20095.

C10-C20 isoprenoid biosynthesis, bacteria (module M00364, complete in this genome):
(1) Dimethylallyl diphosphate + Isopentenyl diphosphate <=> Geranyl diphosphate. Dimethylallyl diphosphate + Isopentenyl diphosphate <=> Diphosphate + Geranyl diphosphate (R01658, EC 2.5.1.1). Catalysed by geranylgeranyl diphosphate synthase, type II: B4U37_14155.
(2) Geranyl diphosphate + Isopentenyl diphosphate <=> trans,trans-Farnesyl diphosphate. Geranyl diphosphate + Isopentenyl diphosphate <=> Diphosphate + trans,trans-Farnesyl diphosphate (R02003, EC 2.5.1.10). Catalysed by geranylgeranyl diphosphate synthase, type II: B4U37_14155.
(3) trans,trans-Farnesyl diphosphate + Isopentenyl diphosphate <=> Geranylgeranyl diphosphate. trans,trans-Farnesyl diphosphate + Isopentenyl diphosphate <=> Diphosphate + Geranylgeranyl diphosphate (R02061, EC 2.5.1.29). Catalysed by geranylgeranyl diphosphate synthase, type II: B4U37_14155.

Proline biosynthesis, glutamate => proline (module M00015, complete in this genome):
(1) L-Glutamate <=> L-Glutamyl 5-phosphate. ATP + L-Glutamate <=> ADP + L-Glutamyl 5-phosphate (R00239, EC 2.7.2.11). Catalysed by glutamate 5-kinase: B4U37_10555.
(2) L-Glutamyl 5-phosphate <=> L-Glutamate 5-semialdehyde. L-Glutamate 5-semialdehyde + Orthophosphate + NADP+ <=> L-Glutamyl 5-phosphate + NADPH + H+ (R03313, EC 1.2.1.41). Catalysed by glutamate-5-semialdehyde dehydrogenase: B4U37_10560.
(3) L-Glutamate 5-semialdehyde <=> (S)-1-Pyrroline-5-carboxylate. L-Glutamate 5-semialdehyde <=> (S)-1-Pyrroline-5-carboxylate + H2O (R03314). Non-enzymatic.
(4) (S)-1-Pyrroline-5-carboxylate <=> L-Proline. Reaction R01251 (B4U37_05635, B4U37_10550, B4U37_13800), as in step 3 of module M00972.

Pyruvate oxidation, pyruvate => acetyl-CoA (module M00307, complete in this genome):
(1) Pyruvate + Thiamin diphosphate => 2-(alpha-Hydroxyethyl)thiamine diphosphate. Pyruvate + Thiamin diphosphate <=> 2-(alpha-Hydroxyethyl)thiamine diphosphate + CO2 (R00014, EC 1.2.4.1, 2.2.1.6). Catalysed by pyruvate dehydrogenase E1 component subunit alpha: B4U37_09065; pyruvate dehydrogenase E1 component subunit beta: B4U37_09070; acetolactate synthase I/II/III large subunit: B4U37_08640; acetolactate synthase I/III small subunit: B4U37_08645.
(2) 2-(alpha-Hydroxyethyl)thiamine diphosphate + Enzyme N6-(lipoyl)lysine <=> [Dihydrolipoyllysine-residue acetyltransferase] S-acetyldihydrolipoyllysine + Thiamin diphosphate (R03270, EC 1.2.4.1). Catalysed by pyruvate dehydrogenase E1 component subunit alpha: B4U37_09065; pyruvate dehydrogenase E1 component subunit beta: B4U37_09070.
(3) [Dihydrolipoyllysine-residue acetyltransferase] S-acetyldihydrolipoyllysine => Acetyl-CoA + Enzyme N6-(dihydrolipoyl)lysine. Acetyl-CoA + Enzyme N6-(dihydrolipoyl)lysine <=> CoA + [Dihydrolipoyllysine-residue acetyltransferase] S-acetyldihydrolipoyllysine (R02569, EC 2.3.1.12). Catalysed by pyruvate dehydrogenase E2 component (dihydrolipoyllysine-residue acetyltransferase): B4U37_09075.
* Alternative to steps 1-3: Pyruvate <=> Acetyl-CoA. Pyruvate + CoA + NAD+ <=> Acetyl-CoA + CO2 + NADH + H+ (R00209, EC 1.2.1.104). Catalysed by pyruvate dehydrogenase E1 component subunit alpha: B4U37_09065; pyruvate dehydrogenase E1 component subunit beta: B4U37_09070; dihydrolipoyl dehydrogenase: B4U37_09080, B4U37_11705, B4U37_14085; pyruvate dehydrogenase E2 component (dihydrolipoyllysine-residue acetyltransferase): B4U37_09075. Alternatively: 2 Reduced ferredoxin + Acetyl-CoA + CO2 + 2 H+ <=> 2 Oxidized ferredoxin + Pyruvate + CoA (R01196, EC 1.2.7.11). Catalysed by 2-oxoglutarate/2-oxoacid ferredoxin oxidoreductase subunit beta: B4U37_10345.
(4) Enzyme N6-(dihydrolipoyl)lysine <=> Enzyme N6-(lipoyl)lysine. Reaction R07618 (B4U37_09080, B4U37_11705, B4U37_14085), as in step 6 of module M00009.

Phosphatidylethanolamine (PE) biosynthesis, PA => PS => PE (module M00093, complete in this genome):
(1) Phosphatidate <=> CDP-diacylglycerol. CTP + Phosphatidate <=> Diphosphate + CDP-diacylglycerol (R01799, EC 2.7.7.41). Catalysed by phosphatidate cytidylyltransferase: B4U37_08685, B4U37_10120.
(2) CDP-diacylglycerol <=> Phosphatidylserine. CDP-diacylglycerol + L-Serine <=> CMP + Phosphatidylserine (R01800, EC 2.7.8.8). Catalysed by CDP-diacylglycerol---serine O-phosphatidyltransferase: B4U37_04060.
(3) Phosphatidylserine <=> Phosphatidylethanolamine. Phosphatidylserine <=> Phosphatidylethanolamine + CO2 (R02055, EC 4.1.1.65). Catalysed by phosphatidylserine decarboxylase: B4U37_15480.

Arginine biosynthesis, ornithine => arginine (module M00844, complete in this genome):
(1) Carbamoyl phosphate + L-Ornithine <=> L-Citrulline. Carbamoyl phosphate + L-Ornithine <=> Orthophosphate + L-Citrulline (R01398, EC 2.1.3.3). Catalysed by ornithine carbamoyltransferase: B4U37_11315.
(2) L-Citrulline + L-Aspartate <=> N-(L-Arginino)succinate. ATP + L-Citrulline + L-Aspartate <=> AMP + Diphosphate + N-(L-Arginino)succinate (R01954, EC 6.3.4.5). Catalysed by argininosuccinate synthase: B4U37_11310.
(3) N-(L-Arginino)succinate <=> L-Arginine + Fumarate. N-(L-Arginino)succinate <=> Fumarate + L-Arginine (R01086, EC 4.3.2.1). Catalysed by argininosuccinate lyase: B4U37_11305.

Lipoic acid biosynthesis, animals and bacteria, octanoyl-ACP => dihydrolipoyl-H => dihydrolipoyl-E2 (module M00883, complete in this genome):
(1) Octanoyl-[acp] <=> [Glycine cleavage system H]-N6-octanoyl-L-lysine. Octanoyl-[acp] + Glycine cleavage system H <=> [Glycine cleavage system H]-N6-octanoyl-L-lysine + Acyl-carrier protein (R12428, EC 2.3.1.181). Catalysed by lipoyl(octanoyl) transferase: B4U37_14605.
(2) [Glycine cleavage system H]-N6-octanoyl-L-lysine <=> Dihydrolipoylprotein. [Glycine cleavage system H]-N6-octanoyl-L-lysine + [Fe-S] cluster scaffold protein carrying a [4Fe-4S]2+ cluster + 2 S-Adenosyl-L-methionine + 2 Reduced [2Fe-2S] ferredoxin + 8 H+ <=> Dihydrolipoylprotein + [Fe-S] cluster scaffold protein + 2 Hydrogen sulfide + 4 Fe2+ + 2 L-Methionine + 2 5'-Deoxyadenosine + 2 Oxidized [2Fe-2S] ferredoxin (R12424, EC 2.8.1.8). Catalysed by lipoyl synthase: B4U37_18400.
(3) Dihydrolipoylprotein <=> Enzyme N6-(dihydrolipoyl)lysine. Dihydrolipoylprotein + Lipoyl-carrier protein E2 <=> Glycine cleavage system H + Enzyme N6-(dihydrolipoyl)lysine (R12432, EC 2.3.1.204). Catalysed by lipoyl-[GcvH]:protein N-lipoyltransferase: B4U37_20660.

Cysteine biosynthesis, serine => cysteine (module M00021, complete in this genome):
(1) L-Serine <=> O-Acetyl-L-serine. L-Serine + Acetyl-CoA <=> O-Acetyl-L-serine + CoA (R00586, EC 2.3.1.30). Catalysed by serine O-acetyltransferase: B4U37_00550.
(2) O-Acetyl-L-serine + Hydrogen sulfide <=> L-Cysteine. O-Acetyl-L-serine + Hydrogen sulfide <=> L-Cysteine + Acetate (R00897, EC 2.5.1.47). Catalysed by cysteine synthase: B4U37_00425, B4U37_17165.

Phosphate acetyltransferase-acetate kinase pathway, acetyl-CoA => acetate (module M00579, complete in this genome):
(1) Acetyl-CoA <=> Acetyl phosphate. Acetyl-CoA + Orthophosphate <=> CoA + Acetyl phosphate (R00230, EC 2.3.1.8). Catalysed by phosphate acetyltransferase: B4U37_20665; putative phosphotransacetylase: B4U37_21100.
(2) Acetyl phosphate <=> Acetate. ATP + Acetate <=> ADP + Acetyl phosphate (R00315, EC 2.7.2.1). Catalysed by acetate kinase: B4U37_16845.

Pentose phosphate pathway (Pentose phosphate cycle) (module M00004, partly present):
(1) beta-D-Glucose 6-phosphate <=> D-Glucono-1,5-lactone 6-phosphate. beta-D-Glucose 6-phosphate + NADP+ <=> D-Glucono-1,5-lactone 6-phosphate + NADPH + H+ (R02736, EC 1.1.1.363, 1.1.1.49). Catalysed by glucose-6-phosphate 1-dehydrogenase: B4U37_02015, B4U37_20720. Alternatively: beta-D-Glucose 6-phosphate + NAD+ <=> D-Glucono-1,5-lactone 6-phosphate + NADH + H+ (R10907, EC 1.1.1.363). Catalysed by glucose-6-phosphate 1-dehydrogenase: B4U37_02015, B4U37_20720.
(2) D-Glucono-1,5-lactone 6-phosphate <=> 6-Phospho-D-gluconate. Reaction R02035. No gene is listed for this step.
(3) 6-Phospho-D-gluconate <=> D-Ribulose 5-phosphate. 6-Phospho-D-gluconate + NADP+ <=> D-Ribulose 5-phosphate + CO2 + NADPH + H+ (R01528, EC 1.1.1.44). Catalysed by 6-phosphogluconate dehydrogenase: B4U37_02020, B4U37_19085, B4U37_20730. Alternatively: 6-Phospho-D-gluconate + NAD+ <=> D-Ribulose 5-phosphate + CO2 + NADH + H+ (R10221, EC 1.1.1.343). Catalysed by 6-phosphogluconate dehydrogenase: B4U37_02020, B4U37_19085, B4U37_20730.
(4) D-Ribulose 5-phosphate <=> D-Xylulose 5-phosphate. Reaction R01529 (B4U37_09725), as in step 4 of module M00007.
(5) From the product of step 3: D-Ribulose 5-phosphate <=> D-Ribose 5-phosphate. Reaction R01056 (B4U37_20425, B4U37_21070), as in step 5 of module M00007.
(6) D-Ribose 5-phosphate + D-Xylulose 5-phosphate <=> Sedoheptulose 7-phosphate + D-Glyceraldehyde 3-phosphate. Reaction R01641 (B4U37_10480), as in step 3 of module M00007.
(7) Sedoheptulose 7-phosphate + D-Glyceraldehyde 3-phosphate <=> D-Erythrose 4-phosphate + D-Fructose 6-phosphate. Reaction R08575 (B4U37_20510), as in step 2 of module M00007.
(8) D-Erythrose 4-phosphate + D-Xylulose 5-phosphate <=> D-Fructose 6-phosphate + D-Glyceraldehyde 3-phosphate. Reaction R01067 (B4U37_10480), as in step 1 of module M00007.
(9) D-Fructose 6-phosphate <=> alpha-D-Glucose 6-phosphate. Reaction R13199 (B4U37_17980), as in step 2 of module M00001.
(10) alpha-D-Glucose 6-phosphate <=> beta-D-Glucose 6-phosphate (R02739, EC 5.3.1.9). Catalysed by glucose-6-phosphate isomerase: B4U37_17980.

Heme biosynthesis, plants and bacteria, glutamate => heme (module M00121, partly present):
(1) L-Glutamate <=> L-Glutamyl-tRNA(Glu). tRNA(Glu) + L-Glutamate + ATP <=> L-Glutamyl-tRNA(Glu) + Diphosphate + AMP (R05578, EC 6.1.1.24). Catalysed by nondiscriminating glutamyl-tRNA synthetase: B4U37_00545.
(2) L-Glutamyl-tRNA(Glu) <=> (S)-4-Amino-5-oxopentanoate. Reaction R04109 (B4U37_16175), as in step 1 of module M00926.
(3) (S)-4-Amino-5-oxopentanoate <=> 5-Aminolevulinate. Reaction R02272 (B4U37_05260, B4U37_16150), as in step 2 of module M00926.
(4) 5-Aminolevulinate <=> Porphobilinogen. Reaction R00036 (B4U37_16155), as in step 3 of module M00926.
(5) Porphobilinogen <=> Hydroxymethylbilane. Reaction R00084 (B4U37_16165), as in step 4 of module M00926.
(6) Hydroxymethylbilane <=> Uroporphyrinogen III. Reaction R03165 (B4U37_16160), as in step 5 of module M00926.
(7) Uroporphyrinogen III <=> Coproporphyrinogen III. Reaction R03197 (B4U37_06490), as in step 6 of module M00926.
(8) Coproporphyrinogen III <=> Protoporphyrinogen IX. Coproporphyrinogen III + 2 S-Adenosyl-L-methionine <=> Protoporphyrinogen IX + 2 CO2 + 2 L-Methionine + 2 5'-Deoxyadenosine (R06895, EC 1.3.98.3). Catalysed by oxygen-independent coproporphyrinogen III oxidase: B4U37_06295, B4U37_15375.
(9) Protoporphyrinogen IX <=> Protoporphyrin. Protoporphyrinogen IX + 3 Oxygen <=> Protoporphyrin + 3 Hydrogen peroxide (R03222, EC 1.3.3.4). Catalysed by protoporphyrinogen/coproporphyrinogen III oxidase: B4U37_06500.
(10) Protoporphyrin <=> Heme. Protoporphyrin + Fe2+ <=> Heme + 2 H+ (R00310, EC 4.98.1.1). Catalysed by protoporphyrin/coproporphyrin ferrochelatase: B4U37_06495.

Lysine biosynthesis, succinyl-DAP pathway, aspartate => lysine (module M00016, partly present):
(1) L-Aspartate <=> 4-Phospho-L-aspartate. Reaction R00480 (B4U37_10230, B4U37_16305), as in step 1 of module M00525.
(2) 4-Phospho-L-aspartate <=> L-Aspartate 4-semialdehyde. Reaction R02291 (B4U37_10225), as in step 2 of module M00525.
(3) L-Aspartate 4-semialdehyde <=> (2S,4S)-4-Hydroxy-2,3,4,5-tetrahydrodipicolinate. Reaction R10147 (B4U37_10235), as in step 3 of module M00525.
(4) (2S,4S)-4-Hydroxy-2,3,4,5-tetrahydrodipicolinate <=> 2,3,4,5-Tetrahydrodipicolinate. Reaction R04198 (B4U37_12680), as in step 4 of module M00525. Alternatively: Reaction R04199 (B4U37_12680), as in step 4 of module M00525.
(5) 2,3,4,5-Tetrahydrodipicolinate <=> N-Succinyl-2-L-amino-6-oxoheptanedioate. Reaction R04365. No gene is listed for this step.
(6) N-Succinyl-2-L-amino-6-oxoheptanedioate <=> N-Succinyl-LL-2,6-diaminoheptanedioate. N-Succinyl-LL-2,6-diaminoheptanedioate + 2-Oxoglutarate <=> N-Succinyl-2-L-amino-6-oxoheptanedioate + L-Glutamate (R04475, EC 2.6.1.17). Catalysed by acetylornithine/N-succinyldiaminopimelate aminotransferase: B4U37_11330.
(7) N-Succinyl-LL-2,6-diaminoheptanedioate <=> LL-2,6-Diaminoheptanedioate. N-Succinyl-LL-2,6-diaminoheptanedioate + H2O <=> Succinate + LL-2,6-Diaminoheptanedioate (R02734, EC 3.5.1.18). Catalysed by succinyl-diaminopimelate desuccinylase: B4U37_17175.
(8) LL-2,6-Diaminoheptanedioate <=> meso-2,6-Diaminoheptanedioate. Reaction R02735 (B4U37_18300), as in step 8 of module M00525.
(9) meso-2,6-Diaminoheptanedioate <=> L-Lysine. Reaction R00451 (B4U37_13185), as in step 9 of module M00525.

Histidine biosynthesis, PRPP => histidine (module M00026, partly present):
(1) 5-Phospho-alpha-D-ribose 1-diphosphate <=> 1-(5-Phospho-D-ribosyl)-ATP. 1-(5-Phospho-D-ribosyl)-ATP + Diphosphate <=> ATP + 5-Phospho-alpha-D-ribose 1-diphosphate (R01071, EC 2.4.2.17). Catalysed by ATP phosphoribosyltransferase regulatory subunit: B4U37_18975.
(2) 1-(5-Phospho-D-ribosyl)-ATP <=> Phosphoribosyl-AMP. 1-(5-Phospho-D-ribosyl)-ATP + H2O <=> Phosphoribosyl-AMP + Diphosphate (R04035, EC 3.6.1.31). Catalysed by phosphoribosyl-AMP cyclohydrolase / phosphoribosyl-ATP pyrophosphohydrolase: B4U37_18945.
(3) Phosphoribosyl-AMP <=> 5-(5-Phospho-D-ribosylaminoformimino)-1-(5-phosphoribosyl)-imidazole-4-carboxamide. Phosphoribosyl-AMP + H2O <=> 5-(5-Phospho-D-ribosylaminoformimino)-1-(5-phosphoribosyl)-imidazole-4-carboxamide (R04037, EC 3.5.4.19). Catalysed by phosphoribosyl-AMP cyclohydrolase / phosphoribosyl-ATP pyrophosphohydrolase: B4U37_18945.
(4) 5-(5-Phospho-D-ribosylaminoformimino)-1-(5-phosphoribosyl)-imidazole-4-carboxamide <=> N-(5'-Phospho-D-1'-ribulosylformimino)-5-amino-1-(5''-phospho-D-ribosyl)-4-imidazolecarboxamide (R04640, EC 5.3.1.16). Catalysed by phosphoribosylformimino-5-aminoimidazole carboxamide ribotide isomerase: B4U37_18955.
(5) N-(5'-Phospho-D-1'-ribulosylformimino)-5-amino-1-(5''-phospho-D-ribosyl)-4-imidazolecarboxamide <=> D-erythro-1-(Imidazol-4-yl)glycerol 3-phosphate. N-(5'-Phospho-D-1'-ribulosylformimino)-5-amino-1-(5''-phospho-D-ribosyl)-4-imidazolecarboxamide + L-Glutamine <=> D-erythro-1-(Imidazol-4-yl)glycerol 3-phosphate + 1-(5'-Phosphoribosyl)-5-amino-4-imidazolecarboxamide + L-Glutamate (R04558, EC 4.3.2.10). Catalysed by imidazole glycerol-phosphate synthase subunit HisF: B4U37_18950; imidazole glycerol-phosphate synthase subunit HisH: B4U37_18960.
(6) D-erythro-1-(Imidazol-4-yl)glycerol 3-phosphate <=> 3-(Imidazol-4-yl)-2-oxopropyl phosphate. D-erythro-1-(Imidazol-4-yl)glycerol 3-phosphate <=> 3-(Imidazol-4-yl)-2-oxopropyl phosphate + H2O (R03457, EC 4.2.1.19). Catalysed by imidazoleglycerol-phosphate dehydratase: B4U37_18965.
(7) 3-(Imidazol-4-yl)-2-oxopropyl phosphate <=> L-Histidinol phosphate. L-Histidinol phosphate + 2-Oxoglutarate <=> 3-(Imidazol-4-yl)-2-oxopropyl phosphate + L-Glutamate (R03243, EC 2.6.1.9). Catalysed by histidinol-phosphate aminotransferase: B4U37_11695, B4U37_12760.
(8) L-Histidinol phosphate <=> L-Histidinol. L-Histidinol phosphate + H2O <=> L-Histidinol + Orthophosphate (R03013, EC 3.1.3.15). Catalysed by histidinol-phosphatase (PHP family): B4U37_13025, B4U37_16925.
(9) L-Histidinol <=> L-Histidinal. Reaction R03012. No gene is listed for this step.
(10) L-Histidinal <=> L-Histidine. Reaction R01163. No gene is listed for this step.

Pimeloyl-ACP biosynthesis, BioC-BioH pathway, malonyl-ACP => pimeloyl-ACP (module M00572, partly present):
(1) Malonyl-[acyl-carrier protein] <=> Malonyl-[acp] methyl ester. Reaction R09543. No gene is listed for this step.
(2) Malonyl-[acp] methyl ester <=> 3-Ketoglutaryl-[acp] methyl ester. Malonyl-[acp] methyl ester + Malonyl-[acyl-carrier protein] <=> 3-Ketoglutaryl-[acp] methyl ester + CO2 + Acyl-carrier protein (R10115, EC 2.3.1.179). Catalysed by 3-oxoacyl-[acyl-carrier-protein] synthase II: B4U37_06995.
(3) 3-Ketoglutaryl-[acp] methyl ester <=> 3-Hydroxyglutaryl-[acp] methyl ester. 3-Ketoglutaryl-[acp] methyl ester + NADPH + H+ <=> 3-Hydroxyglutaryl-[acp] methyl ester + NADP+ (R10116, EC 1.1.1.100). Catalysed by 3-oxoacyl-[acyl-carrier protein] reductase: B4U37_02735, B4U37_06675, B4U37_08135, B4U37_09795, B4U37_10280, fabG.
(4) 3-Hydroxyglutaryl-[acp] methyl ester <=> Enoylglutaryl-[acp] methyl ester. 3-Hydroxyglutaryl-[acp] methyl ester <=> Enoylglutaryl-[acp] methyl ester + H2O (R10117, EC 4.2.1.59). Catalysed by 3-hydroxyacyl-[acyl-carrier-protein] dehydratase: B4U37_20150.
(5) Enoylglutaryl-[acp] methyl ester <=> Glutaryl-[acp] methyl ester. Enoylglutaryl-[acp] methyl ester + NADPH + H+ <=> Glutaryl-[acp] methyl ester + NADP+ (R10118, EC 1.3.1.10). Catalysed by enoyl-[acyl-carrier protein] reductase I: B4U37_07220.
(6) Glutaryl-[acp] methyl ester <=> 3-Ketopimeloyl-[acp] methyl ester. Glutaryl-[acp] methyl ester + Malonyl-[acyl-carrier protein] <=> 3-Ketopimeloyl-[acp] methyl ester + CO2 + Acyl-carrier protein (R10119, EC 2.3.1.179). Catalysed by 3-oxoacyl-[acyl-carrier-protein] synthase II: B4U37_06995.
(7) 3-Ketopimeloyl-[acp] methyl ester <=> 3-Hydroxypimeloyl-[acp] methyl ester. 3-Ketopimeloyl-[acp] methyl ester + NADPH + H+ <=> 3-Hydroxypimeloyl-[acp] methyl ester + NADP+ (R10120, EC 1.1.1.100). Catalysed by 3-oxoacyl-[acyl-carrier protein] reductase: B4U37_02735, B4U37_06675, B4U37_08135, B4U37_09795, B4U37_10280, fabG.
(8) 3-Hydroxypimeloyl-[acp] methyl ester <=> Enoylpimeloyl-[acp] methyl ester. 3-Hydroxypimeloyl-[acp] methyl ester <=> Enoylpimeloyl-[acp] methyl ester + H2O (R10121, EC 4.2.1.59). Catalysed by 3-hydroxyacyl-[acyl-carrier-protein] dehydratase: B4U37_20150.
(9) Enoylpimeloyl-[acp] methyl ester <=> Pimeloyl-[acyl-carrier protein] methyl ester. Enoylpimeloyl-[acp] methyl ester + NADPH + H+ <=> Pimeloyl-[acyl-carrier protein] methyl ester + NADP+ (R10122, EC 1.3.1.10). Catalysed by enoyl-[acyl-carrier protein] reductase I: B4U37_07220.
(10) Pimeloyl-[acyl-carrier protein] methyl ester <=> Pimeloyl-[acyl-carrier protein]. Reaction R09725. No gene is listed for this step.

Thiamine biosynthesis, prokaryotes, AIR (+ DXP/glycine) => TMP/TPP (module M00895, partly present):
(1) Sulfur-carrier protein <=> Adenylyl-[sulfur-carrier protein]. Sulfur-carrier protein + ATP <=> Adenylyl-[sulfur-carrier protein] + Diphosphate (R07459, EC 2.7.7.73). Catalysed by sulfur carrier protein ThiS adenylyltransferase: B4U37_06165.
(2) Adenylyl-[sulfur-carrier protein] <=> Thiocarboxy-[sulfur-carrier protein]. [Enzyme]-S-sulfanylcysteine + Adenylyl-[sulfur-carrier protein] + Reduced acceptor <=> AMP + Thiocarboxy-[sulfur-carrier protein] + [Enzyme]-cysteine + Acceptor (R07461, EC 2.8.1.4). Catalysed by tRNA uracil 4-sulfurtransferase: B4U37_16900.
(3) New starting compound: Glycine <=> Iminoglycine. Glycine + Oxygen <=> Iminoglycine + Hydrogen peroxide (R07463, EC 1.4.3.19). Catalysed by glycine oxidase: B4U37_06150.
(4) 1-Deoxy-D-xylulose 5-phosphate + Iminoglycine + Thiocarboxy-[sulfur-carrier protein] <=> 2-[(2R,5Z)-2-Carboxy-4-methylthiazol-5(2H)-ylidene]ethyl phosphate. 1-Deoxy-D-xylulose 5-phosphate + Iminoglycine + Thiocarboxy-[sulfur-carrier protein] <=> 2-[(2R,5Z)-2-Carboxy-4-methylthiazol-5(2H)-ylidene]ethyl phosphate + Sulfur-carrier protein + 2 H2O (R10247, EC 2.8.1.10). Catalysed by thiazole synthase: B4U37_06160.
(5) 2-[(2R,5Z)-2-Carboxy-4-methylthiazol-5(2H)-ylidene]ethyl phosphate <=> 2-(2-Carboxy-4-methylthiazol-5-yl)ethyl phosphate (R09977, EC 5.3.99.10). Catalysed by thiazole tautomerase (transcriptional regulator TenI): B4U37_06145.
(6) New starting compound: Aminoimidazole ribotide <=> 4-Amino-2-methyl-5-(phosphooxymethyl)pyrimidine. Reaction R03472. No gene is listed for this step.
(7) 4-Amino-2-methyl-5-(phosphooxymethyl)pyrimidine <=> 4-Amino-5-hydroxymethyl-2-methylpyrimidine diphosphate. ATP + 4-Amino-2-methyl-5-(phosphooxymethyl)pyrimidine <=> ADP + 4-Amino-5-hydroxymethyl-2-methylpyrimidine diphosphate (R04509, EC 2.7.4.7). Catalysed by hydroxymethylpyrimidine/phosphomethylpyrimidine kinase: B4U37_06170.
(8) 4-Amino-5-hydroxymethyl-2-methylpyrimidine diphosphate + 2-(2-Carboxy-4-methylthiazol-5-yl)ethyl phosphate <=> Thiamin monophosphate. 4-Amino-5-hydroxymethyl-2-methylpyrimidine diphosphate + 2-(2-Carboxy-4-methylthiazol-5-yl)ethyl phosphate <=> Thiamin monophosphate + Diphosphate + CO2 (R10712, EC 2.5.1.3). Catalysed by thiamine-phosphate pyrophosphorylase: B4U37_06175.
(9) Thiamin monophosphate <=> Thiamin diphosphate. ATP + Thiamin monophosphate <=> ADP + Thiamin diphosphate (R00617, EC 2.7.4.16). Catalysed by thiamine-monophosphate kinase: B4U37_01590.

Leucine degradation, leucine => acetoacetate + acetyl-CoA (module M00036, partly present):
(1) L-Leucine <=> 4-Methyl-2-oxopentanoate. L-Leucine + 2-Oxoglutarate <=> 4-Methyl-2-oxopentanoate + L-Glutamate (R01090, EC 2.6.1.42). Catalysed by branched-chain amino acid aminotransferase: B4U37_08630.
(2) 4-Methyl-2-oxopentanoate + Enzyme N6-(lipoyl)lysine => [Dihydrolipoyllysine-residue (2-methylpropanoyl)transferase] S-(3-methylbutanoyl)dihydrolipoyllysine. 4-Methyl-2-oxopentanoate + Thiamin diphosphate <=> 3-Methyl-1-hydroxybutyl-ThPP + CO2 (R07601, EC 1.2.4.4). Catalysed by 2-oxoisovalerate dehydrogenase E1 component subunit alpha: B4U37_11720, B4U37_14080; 2-oxoisovalerate dehydrogenase E1 component subunit beta: B4U37_11715, B4U37_14075. Then: 3-Methyl-1-hydroxybutyl-ThPP + Enzyme N6-(lipoyl)lysine <=> [Dihydrolipoyllysine-residue (2-methylpropanoyl)transferase] S-(3-methylbutanoyl)dihydrolipoyllysine + Thiamin diphosphate (R07602, EC 1.2.4.4). Catalysed by 2-oxoisovalerate dehydrogenase E1 component subunit alpha: B4U37_11720, B4U37_14080; 2-oxoisovalerate dehydrogenase E1 component subunit beta: B4U37_11715, B4U37_14075.
(3) [Dihydrolipoyllysine-residue (2-methylpropanoyl)transferase] S-(3-methylbutanoyl)dihydrolipoyllysine <=> 3-Methylbutanoyl-CoA + Enzyme N6-(dihydrolipoyl)lysine. 3-Methylbutanoyl-CoA + Enzyme N6-(dihydrolipoyl)lysine <=> CoA + [Dihydrolipoyllysine-residue (2-methylpropanoyl)transferase] S-(3-methylbutanoyl)dihydrolipoyllysine (R04097, EC 2.3.1.168). Catalysed by 2-oxoisovalerate dehydrogenase E2 component (dihydrolipoyl transacylase): B4U37_11710, B4U37_14070.
(4) Enzyme N6-(dihydrolipoyl)lysine <=> Enzyme N6-(lipoyl)lysine. Reaction R07618 (B4U37_09080, B4U37_11705, B4U37_14085), as in step 6 of module M00009.
(5) From the product of step 3: 3-Methylbutanoyl-CoA <=> 3-Methylcrotonyl-CoA. 3-Methylbutanoyl-CoA + FAD <=> 3-Methylcrotonyl-CoA + FADH2 (R04095, EC 1.3.8.7). Catalysed by acyl-CoA dehydrogenase: B4U37_08500.
(6) 3-Methylcrotonyl-CoA <=> 3-Methylglutaconyl-CoA. Reaction R04138. No gene is listed for this step.
(7) 3-Methylglutaconyl-CoA <=> (S)-3-Hydroxy-3-methylglutaryl-CoA. Reaction R02085. No gene is listed for this step.
(8) (S)-3-Hydroxy-3-methylglutaryl-CoA <=> Acetoacetate. (S)-3-Hydroxy-3-methylglutaryl-CoA <=> Acetyl-CoA + Acetoacetate (R01360, EC 4.1.3.4). Catalysed by hydroxymethylglutaryl-CoA lyase: B4U37_13435.

Phenylacetate degradation, phenylaxetate => acetyl-CoA/succinyl-CoA (module M00878, partly present):
(1) Phenylacetic acid <=> Phenylacetyl-CoA. ATP + Phenylacetic acid + CoA <=> AMP + Diphosphate + Phenylacetyl-CoA (R02539, EC 6.2.1.30). Catalysed by phenylacetate-CoA ligase: B4U37_11815.
(2) Phenylacetyl-CoA <=> 2-(1,2-Epoxy-1,2-dihydrophenyl)acetyl-CoA. Phenylacetyl-CoA + Oxygen + NADPH + H+ <=> 2-(1,2-Epoxy-1,2-dihydrophenyl)acetyl-CoA + H2O + NADP+ (R09838, EC 1.14.13.149). Catalysed by ring-1,2-phenylacetyl-CoA epoxidase subunit PaaA: B4U37_11810; ring-1,2-phenylacetyl-CoA epoxidase subunit PaaB: B4U37_11805; ring-1,2-phenylacetyl-CoA epoxidase subunit PaaC: B4U37_11800; ring-1,2-phenylacetyl-CoA epoxidase subunit PaaD: B4U37_11795.
(3) 2-(1,2-Epoxy-1,2-dihydrophenyl)acetyl-CoA <=> 2-Oxepin-2(3H)-ylideneacetyl-CoA (R09837, EC 5.3.3.18). Catalysed by 2-(1,2-epoxy-1,2-dihydrophenyl)acetyl-CoA isomerase: B4U37_11780.
(4) 2-Oxepin-2(3H)-ylideneacetyl-CoA <=> 3-Oxo-5,6-dehydrosuberyl-CoA semialdehyde. Reaction R09836. No gene is listed for this step.
(5) 3-Oxo-5,6-dehydrosuberyl-CoA semialdehyde <=> 3-Oxo-5,6-dehydrosuberyl-CoA. Reaction R09820. No gene is listed for this step.
(6) 3-Oxo-5,6-dehydrosuberyl-CoA <=> 5-Carboxy-2-pentenoyl-CoA. 3-Oxo-5,6-dehydrosuberyl-CoA + CoA <=> 5-Carboxy-2-pentenoyl-CoA + Acetyl-CoA (R09839, EC 2.3.1.223). Catalysed by 2-(1,2-epoxy-1,2-dihydrophenyl)acetyl-CoA isomerase: B4U37_11780.
(7) 5-Carboxy-2-pentenoyl-CoA <=> (3S)-3-Hydroxyadipyl-CoA. 5-Carboxy-2-pentenoyl-CoA + H2O <=> (3S)-3-Hydroxyadipyl-CoA (R06942, EC 4.2.1.17). Catalysed by enoyl-CoA hydratase: B4U37_11785.
(8) (3S)-3-Hydroxyadipyl-CoA <=> 3-Oxoadipyl-CoA. (3S)-3-Hydroxyadipyl-CoA + NAD+ <=> 3-Oxoadipyl-CoA + NADH + H+ (R06941, EC 1.1.1.157). Catalysed by 3-hydroxybutyryl-CoA dehydrogenase: B4U37_11770, B4U37_20570.
(9) 3-Oxoadipyl-CoA <=> Succinyl-CoA. Succinyl-CoA + Acetyl-CoA <=> CoA + 3-Oxoadipyl-CoA (R00829, EC 2.3.1.16). Catalysed by acetyl-CoA acyltransferase: B4U37_08505, B4U37_18585.

NAD biosynthesis, tryptophan => quinolinate => NAD (module M00912, partly present):
(1) L-Tryptophan <=> L-Formylkynurenine. L-Tryptophan + Oxygen <=> L-Formylkynurenine (R00678, EC 1.13.11.11). Catalysed by tryptophan 2,3-dioxygenase: B4U37_20900.
(2) L-Formylkynurenine <=> L-Kynurenine. L-Formylkynurenine + H2O <=> Formate + L-Kynurenine (R01959, EC 3.5.1.9). Catalysed by arylformamidase: B4U37_07605, B4U37_20725.
(3) L-Kynurenine <=> 3-Hydroxy-L-kynurenine. Reaction R01960. No gene is listed for this step.
(4) 3-Hydroxy-L-kynurenine <=> 3-Hydroxyanthranilate. 3-Hydroxy-L-kynurenine + H2O <=> 3-Hydroxyanthranilate + L-Alanine (R02668, EC 3.7.1.3). Catalysed by kynureninase: B4U37_07600.
(5) 3-Hydroxyanthranilate <=> 2-Amino-3-carboxymuconate semialdehyde. 3-Hydroxyanthranilate + Oxygen <=> 2-Amino-3-carboxymuconate semialdehyde (R02665, EC 1.13.11.6). Catalysed by 3-hydroxyanthranilate 3,4-dioxygenase: B4U37_13965.
(6) 2-Amino-3-carboxymuconate semialdehyde <=> Quinolinate. Quinolinate + H2O <=> 2-Amino-3-carboxymuconate semialdehyde (R04293). Non-enzymatic.
(7) Quinolinate <=> Nicotinate D-ribonucleotide. Reaction R03348 (B4U37_15900), as in step 3 of module M00115.
(8) Nicotinate D-ribonucleotide <=> Deamino-NAD+. Reaction R03005 (B4U37_15450), as in step 4 of module M00115.
(9) Deamino-NAD+ <=> NAD+. Reaction R00189 (B4U37_15880), as in step 5 of module M00115.

Tryptophan biosynthesis, chorismate => tryptophan (module M00023, partly present):
(1) Chorismate <=> Anthranilate. Chorismate + Ammonia <=> Anthranilate + Pyruvate + H2O (R00985, EC 4.1.3.27). Catalysed by anthranilate synthase component I: B4U37_12790. Alternatively: Chorismate + L-Glutamine <=> Anthranilate + Pyruvate + L-Glutamate (R00986, EC 4.1.3.27). Catalysed by anthranilate synthase component I: B4U37_12790.
(2) Anthranilate <=> N-(5-Phospho-D-ribosyl)anthranilate. N-(5-Phospho-D-ribosyl)anthranilate + Diphosphate <=> Anthranilate + 5-Phospho-alpha-D-ribose 1-diphosphate (R01073, EC 2.4.2.18). Catalysed by anthranilate phosphoribosyltransferase: B4U37_12785.
(3) N-(5-Phospho-D-ribosyl)anthranilate <=> 1-(2-Carboxyphenylamino)-1-deoxy-D-ribulose 5-phosphate (R03509, EC 5.3.1.24). Catalysed by phosphoribosylanthranilate isomerase: B4U37_12775.
(4) 1-(2-Carboxyphenylamino)-1-deoxy-D-ribulose 5-phosphate <=> Indoleglycerol phosphate. 1-(2-Carboxyphenylamino)-1-deoxy-D-ribulose 5-phosphate <=> Indoleglycerol phosphate + CO2 + H2O (R03508, EC 4.1.1.48). Catalysed by indole-3-glycerol phosphate synthase: B4U37_12780.
(5) Indoleglycerol phosphate <=> L-Tryptophan. L-Serine + Indoleglycerol phosphate <=> L-Tryptophan + D-Glyceraldehyde 3-phosphate + H2O (R02722, EC 4.2.1.20). Catalysed by tryptophan synthase alpha chain: B4U37_12765; tryptophan synthase beta chain: B4U37_12770.
